A KEGG organism pathway
Organism: Pelagerythrobacter marinus (Prokaryotes > Bacteria > Alphaproteobacteria > Pelagerythrobacter)
Genes are placed on KEGG's reference pathway by orthology. The organism may not use every step.
Only part of this genome's gene assignments is listed here. (part 2 of 2)

Reaction sequence 14 (genes listed for only part of it)
2) 4-Hydroxybenzoate + all-trans-Polyprenyl diphosphate => 4-Hydroxy-3-polyprenylbenzoate. all-trans-Polyprenyl diphosphate + 4-Hydroxybenzoate <=> 4-Hydroxy-3-polyprenylbenzoate + Diphosphate (R05000, EC 2.5.1.39). Catalysed by 4-hydroxybenzoate polyprenyltransferase: ubiA (NCF86_06970).
3) 4-Hydroxy-3-polyprenylbenzoate => 2-Polyprenylphenol. Reaction R04985.
4) 2-Polyprenylphenol => 2-Polyprenyl-6-hydroxyphenol. 2-Polyprenylphenol + NADPH + H+ + Oxygen <=> 2-Polyprenyl-6-hydroxyphenol + NADP+ + H2O (R08768, EC 1.14.13.240). Catalysed by 2-polyprenylphenol 6-hydroxylase: ubiI (NCF86_16735).
5) 2-Polyprenyl-6-hydroxyphenol => 2-Polyprenyl-6-methoxyphenol. 2-Polyprenyl-6-hydroxyphenol + S-Adenosyl-L-methionine <=> 2-Polyprenyl-6-methoxyphenol + S-Adenosyl-L-homocysteine (R08769, EC 2.1.1.222). Catalysed by 2-polyprenyl-6-hydroxyphenyl methylase / 3-demethylubiquinone-9 3-methyltransferase: ubiG (NCF86_10840).
6) 2-Polyprenyl-6-methoxyphenol => 2-Methoxy-6-all-trans-polyprenyl-1,4-benzoquinol. Reaction R12658.
7) 2-Methoxy-6-all-trans-polyprenyl-1,4-benzoquinol => 5-Methoxy-2-methyl-3-(all-trans-polyprenyl)benzene-1,4-diol. S-Adenosyl-L-methionine + 2-Methoxy-6-all-trans-polyprenyl-1,4-benzoquinol <=> S-Adenosyl-L-homocysteine + 5-Methoxy-2-methyl-3-(all-trans-polyprenyl)benzene-1,4-diol (R09737, EC 2.1.1.201). Catalysed by demethylmenaquinone methyltransferase / 2-methoxy-6-polyprenyl-1,4-benzoquinol methylase: NCF86_15065.
8) 5-Methoxy-2-methyl-3-(all-trans-polyprenyl)benzene-1,4-diol => 3-Demethylubiquinol. 5-Methoxy-2-methyl-3-(all-trans-polyprenyl)benzene-1,4-diol + Reduced acceptor + Oxygen <=> 3-Demethylubiquinol + Acceptor + H2O (R12067, EC 1.14.99.60). Catalysed by 3-demethoxyubiquinol 3-hydroxylase: NCF86_12675.
9) 3-Demethylubiquinol => Ubiquinol. S-Adenosyl-L-methionine + 3-Demethylubiquinol <=> S-Adenosyl-L-homocysteine + Ubiquinol (R12657, EC 2.1.1.64). Catalysed by 2-polyprenyl-6-hydroxyphenyl methylase / 3-demethylubiquinone-9 3-methyltransferase: ubiG.

Reaction sequence 15 (genes listed for only part of it)
1) D-Erythrose 4-phosphate <=> 4-Phospho-D-erythronate. D-Erythrose 4-phosphate + NAD+ + H2O <=> 4-Phospho-D-erythronate + NADH + H+ (R01825, EC 1.2.1.72). Catalysed by D-erythrose 4-phosphate dehydrogenase: epd (NCF86_16635).
2) 4-Phospho-D-erythronate <=> 2-Oxo-3-hydroxy-4-phosphobutanoate. Reaction R04210.
3) 2-Oxo-3-hydroxy-4-phosphobutanoate <=> O-Phospho-4-hydroxy-L-threonine. O-Phospho-4-hydroxy-L-threonine + 2-Oxoglutarate <=> 2-Oxo-3-hydroxy-4-phosphobutanoate + L-Glutamate (R05085, EC 2.6.1.52). Catalysed by phosphoserine aminotransferase: NCF86_07805.
4) O-Phospho-4-hydroxy-L-threonine => 2-Amino-3-oxo-4-phosphonooxybutyrate. O-Phospho-4-hydroxy-L-threonine + NAD+ <=> 2-Amino-3-oxo-4-phosphonooxybutyrate + NADH + H+ (R05681, EC 1.1.1.262). Catalysed by 4-hydroxythreonine-4-phosphate dehydrogenase: pdxA (NCF86_09790).
5) 2-Amino-3-oxo-4-phosphonooxybutyrate => 3-Amino-2-oxopropyl phosphate. 2-Amino-3-oxo-4-phosphonooxybutyrate <=> 3-Amino-2-oxopropyl phosphate + CO2 (R07406, EC 1.1.1.262). Catalysed by 4-hydroxythreonine-4-phosphate dehydrogenase: pdxA.
6) 3-Amino-2-oxopropyl phosphate => Pyridoxine phosphate. 3-Amino-2-oxopropyl phosphate + 1-Deoxy-D-xylulose 5-phosphate <=> Pyridoxine phosphate + Orthophosphate + 2 H2O (R05838, EC 2.6.99.2). Catalysed by pyridoxine 5-phosphate synthase: NCF86_08470.
7) Pyridoxine phosphate => Pyridoxal phosphate. Pyridoxine phosphate + Oxygen <=> Hydrogen peroxide + Pyridoxal phosphate (R00278, EC 1.4.3.5). Catalysed by pyridoxamine 5'-phosphate oxidase: pdxH (NCF86_12610).

Reaction sequence 16 (genes listed for only part of it)
1) Chorismate <=> 4-Hydroxybenzoate. Reaction R01302.
2) 4-Hydroxybenzoate + all-trans-Polyprenyl diphosphate => 4-Hydroxy-3-polyprenylbenzoate. Reaction R05000 (ubiA), as in step 2 of reaction sequence 14.
3) 4-Hydroxy-3-polyprenylbenzoate => 2-Polyprenylphenol. Reaction R04985.
4) 2-Polyprenylphenol => 2-Polyprenyl-6-hydroxyphenol. 2-Polyprenylphenol + Prephenate + Acceptor <=> 2-Polyprenyl-6-hydroxyphenol + Phenylpyruvate + CO2 + Reduced acceptor (R13439, EC 1.97.1.15). Catalysed by 2-(all-trans-polyprenyl)phenol 6-hydroxylase (prephenate) UbiU: NCF86_15605; 2-(all-trans-polyprenyl)phenol 6-hydroxylase (prephenate) UbiV: NCF86_15600.
5) 2-Polyprenyl-6-hydroxyphenol => 2-Polyprenyl-6-methoxyphenol. Reaction R08769 (ubiG), as in step 5 of reaction sequence 14.
6) 2-Polyprenyl-6-methoxyphenol => 2-Methoxy-6-all-trans-polyprenyl-1,4-benzoquinol. 2-Polyprenyl-6-methoxyphenol + Prephenate + Acceptor <=> 2-Methoxy-6-all-trans-polyprenyl-1,4-benzoquinol + Phenylpyruvate + CO2 + Reduced acceptor (R13440, EC 1.97.1.15). Catalysed by 2-(all-trans-polyprenyl)phenol 6-hydroxylase (prephenate) UbiU: NCF86_15605; 2-(all-trans-polyprenyl)phenol 6-hydroxylase (prephenate) UbiV: NCF86_15600.
7) 2-Methoxy-6-all-trans-polyprenyl-1,4-benzoquinol => 5-Methoxy-2-methyl-3-(all-trans-polyprenyl)benzene-1,4-diol. Reaction R09737 (NCF86_15065), as in step 7 of reaction sequence 14.
8) 5-Methoxy-2-methyl-3-(all-trans-polyprenyl)benzene-1,4-diol => 3-Demethylubiquinol. 5-Methoxy-2-methyl-3-(all-trans-polyprenyl)benzene-1,4-diol + Prephenate + Acceptor <=> 3-Demethylubiquinol + Phenylpyruvate + CO2 + Reduced acceptor (R13441, EC 1.97.1.15). Catalysed by 2-(all-trans-polyprenyl)phenol 6-hydroxylase (prephenate) UbiU: NCF86_15605; 2-(all-trans-polyprenyl)phenol 6-hydroxylase (prephenate) UbiV: NCF86_15600.
9) 3-Demethylubiquinol => Ubiquinol. Reaction R12657 (ubiG), as in step 9 of reaction sequence 14.

Reaction sequence 17 (genes listed for only part of it)
1) Sulfur-carrier protein => Adenylyl-[sulfur-carrier protein]. Reaction R07459.
2) Adenylyl-[sulfur-carrier protein] => Thiocarboxy-[sulfur-carrier protein]. Reaction R07461.
3) New starting compound: L-Tyrosine => Iminoglycine. Reaction R10246.
4) 1-Deoxy-D-xylulose 5-phosphate + Iminoglycine + Thiocarboxy-[sulfur-carrier protein] => 2-[(2R,5Z)-2-Carboxy-4-methylthiazol-5(2H)-ylidene]ethyl phosphate. 1-Deoxy-D-xylulose 5-phosphate + Iminoglycine + Thiocarboxy-[sulfur-carrier protein] <=> 2-[(2R,5Z)-2-Carboxy-4-methylthiazol-5(2H)-ylidene]ethyl phosphate + Sulfur-carrier protein + 2 H2O (R10247, EC 2.8.1.10). Catalysed by thiazole synthase: NCF86_13530.
5) 2-[(2R,5Z)-2-Carboxy-4-methylthiazol-5(2H)-ylidene]ethyl phosphate => 2-(2-Carboxy-4-methylthiazol-5-yl)ethyl phosphate. Reaction R09977.
6) New starting compound: Aminoimidazole ribotide => 4-Amino-2-methyl-5-(phosphooxymethyl)pyrimidine. Aminoimidazole ribotide + S-Adenosyl-L-methionine <=> 4-Amino-2-methyl-5-(phosphooxymethyl)pyrimidine + 5'-Deoxyadenosine + L-Methionine + Formate + CO (R03472, EC 4.1.99.17). Catalysed by phosphomethylpyrimidine synthase: thiC (NCF86_00920).
7) 4-Amino-2-methyl-5-(phosphooxymethyl)pyrimidine => 4-Amino-5-hydroxymethyl-2-methylpyrimidine diphosphate. ATP + 4-Amino-2-methyl-5-(phosphooxymethyl)pyrimidine <=> ADP + 4-Amino-5-hydroxymethyl-2-methylpyrimidine diphosphate (R04509, EC 2.7.4.7). Catalysed by hydroxymethylpyrimidine/phosphomethylpyrimidine kinase: thiD (NCF86_00360).
8) 4-Amino-5-hydroxymethyl-2-methylpyrimidine diphosphate + 2-(2-Carboxy-4-methylthiazol-5-yl)ethyl phosphate => Thiamin monophosphate. 4-Amino-5-hydroxymethyl-2-methylpyrimidine diphosphate + 2-(2-Carboxy-4-methylthiazol-5-yl)ethyl phosphate <=> Thiamin monophosphate + Diphosphate + CO2 (R10712, EC 2.5.1.3). Catalysed by thiamine-phosphate pyrophosphorylase: thiE (NCF86_06155).
9) Thiamin monophosphate => Thiamin diphosphate. ATP + Thiamin monophosphate <=> ADP + Thiamin diphosphate (R00617, EC 2.7.4.16). Catalysed by thiamine-monophosphate kinase: thiL (NCF86_03740).

Reaction sequence 18 (genes listed for only part of it)
1) L-Glutamyl-tRNA(Glu) => (S)-4-Amino-5-oxopentanoate. Reaction R04109.
2) (S)-4-Amino-5-oxopentanoate => 5-Aminolevulinate. Reaction R02272.
3) 5-Aminolevulinate => Porphobilinogen. Reaction R00036 (hemB), as in step 4 of reaction sequence 12.
4) Porphobilinogen => Hydroxymethylbilane. Reaction R00084 (hemC), as in step 5 of reaction sequence 12.
5) Hydroxymethylbilane => Uroporphyrinogen III. Reaction R03165.
6) Uroporphyrinogen III => Precorrin 2. 2 S-Adenosyl-L-methionine + Uroporphyrinogen III <=> 2 S-Adenosyl-L-homocysteine + Precorrin 2 (R03194, EC 2.1.1.107). Catalysed by uroporphyrin-III C-methyltransferase / precorrin-2 dehydrogenase / sirohydrochlorin ferrochelatase: cobA (NCF86_02810); uroporphyrin-III C-methyltransferase: cobA (NCF86_02340).
7) Precorrin 2 => Sirohydrochlorin. Precorrin 2 + NAD+ <=> Sirohydrochlorin + NADH + H+ (R03947, EC 1.3.1.76). Catalysed by uroporphyrin-III C-methyltransferase / precorrin-2 dehydrogenase / sirohydrochlorin ferrochelatase: cobA.
8) Sirohydrochlorin => Siroheme. Siroheme + 2 H+ <=> Fe2+ + Sirohydrochlorin (R02864, EC 4.99.1.4). Catalysed by uroporphyrin-III C-methyltransferase / precorrin-2 dehydrogenase / sirohydrochlorin ferrochelatase: cobA.

Reaction sequence 19 (genes listed for only part of it)
1) L-Tryptophan => L-Formylkynurenine. L-Tryptophan + Oxygen <=> L-Formylkynurenine (R00678, EC 1.13.11.11, 1.13.11.52). Catalysed by tryptophan 2,3-dioxygenase: NCF86_11875; indoleamine 2,3-dioxygenase: NCF86_05485.
2) L-Formylkynurenine => L-Kynurenine. Reaction R01959.
3) L-Kynurenine => 3-Hydroxy-L-kynurenine. Reaction R01960.
4) 3-Hydroxy-L-kynurenine => 3-Hydroxyanthranilate. 3-Hydroxy-L-kynurenine + H2O <=> 3-Hydroxyanthranilate + L-Alanine (R02668, EC 3.7.1.3). Catalysed by kynureninase: kynU (NCF86_11870).
5) 3-Hydroxyanthranilate => 2-Amino-3-carboxymuconate semialdehyde. Reaction R02665.
6) 2-Amino-3-carboxymuconate semialdehyde => Quinolinate. Quinolinate + H2O <=> 2-Amino-3-carboxymuconate semialdehyde (R04293). Non-enzymatic.
7) Quinolinate => Nicotinate D-ribonucleotide. Reaction R03348 (nadC), as in step 3 of reaction sequence 1.
8) Nicotinate D-ribonucleotide => Deamino-NAD+. Reaction R03005 (NCF86_12705), as in step 4 of reaction sequence 1.
9) Deamino-NAD+ => NAD+. Reaction R00257 (NCF86_02875), as in step 5 of reaction sequence 1.

Reaction sequence 20 (genes listed for only part of it)
1) Tetrahydrofolate => 5,10-Methylenetetrahydrofolate. 5,10-Methylenetetrahydrofolate + Glycine + H2O <=> Tetrahydrofolate + L-Serine (R00945, EC 2.1.2.1). Catalysed by glycine hydroxymethyltransferase: NCF86_05080.
2) 5,10-Methylenetetrahydrofolate <=> 5,10-Methenyltetrahydrofolate. 5,10-Methylenetetrahydrofolate + NADP+ <=> 5,10-Methenyltetrahydrofolate + NADPH (R01220, EC 1.5.1.5). Catalysed by methylenetetrahydrofolate dehydrogenase (NADP+) / methenyltetrahydrofolate cyclohydrolase: folD (NCF86_13685).
3) 5,10-Methenyltetrahydrofolate <=> 10-Formyltetrahydrofolate. 5,10-Methenyltetrahydrofolate + H2O <=> 10-Formyltetrahydrofolate + H+ (R01655, EC 3.5.4.9). Catalysed by methylenetetrahydrofolate dehydrogenase (NADP+) / methenyltetrahydrofolate cyclohydrolase: folD.
4) 10-Formyltetrahydrofolate => Tetrahydrofolate. Reaction R00943.

Reaction sequence 21 (genes listed for only part of it)
1) L-Valine <=> 3-Methyl-2-oxobutanoic acid. L-Valine + 2-Oxoglutarate <=> 3-Methyl-2-oxobutanoic acid + L-Glutamate (R01214, EC 2.6.1.42). Catalysed by branched-chain amino acid aminotransferase: NCF86_02885.
2) 3-Methyl-2-oxobutanoic acid => 2-Dehydropantoate. 5,10-Methylenetetrahydrofolate + 3-Methyl-2-oxobutanoic acid + H2O <=> Tetrahydrofolate + 2-Dehydropantoate (R01226, EC 2.1.2.11). Catalysed by 3-methyl-2-oxobutanoate hydroxymethyltransferase: panB (NCF86_06050).
3) 2-Dehydropantoate => (R)-Pantoate. Reaction R02472.
4) New starting compound: L-Aspartate => beta-Alanine. Reaction R00489.
5) (R)-Pantoate + beta-Alanine => Pantothenate. ATP + (R)-Pantoate + beta-Alanine <=> AMP + Diphosphate + Pantothenate (R02473, EC 6.3.2.1). Catalysed by pantoate--beta-alanine ligase: panC (NCF86_12285).

Further reactions
- Hydrogenobyrinate a,c diamide => Cob(II)yrinate a,c diamide. Hydrogenobyrinate a,c diamide + Cobalt ion + ATP + H2O <=> Cob(II)yrinate a,c diamide + Orthophosphate + ADP + H+ (R05227, EC 6.6.1.2). Catalysed by cobaltochelatase CobS: cobS (NCF86_06950); cobaltochelatase CobT: cobT (NCF86_02495).
- Demethylmenaquinol => Menaquinol. Demethylmenaquinol + S-Adenosyl-L-methionine <=> Menaquinol + S-Adenosyl-L-homocysteine (R09736, EC 2.1.1.163). Catalysed by demethylmenaquinone methyltransferase / 2-methoxy-6-polyprenyl-1,4-benzoquinol methylase: NCF86_15065.
- Cob(II)yrinate a,c diamide => Adenosyl cobyrinate a,c diamide. 2 ATP + 2 Cob(II)yrinate a,c diamide + [Reduced NADPH---hemoprotein reductase] <=> 2 Triphosphate + 2 Adenosyl cobyrinate a,c diamide + [Oxidized NADPH---hemoprotein reductase] (R12184, EC 2.5.1.17). Catalysed by cob(I)alamin adenosyltransferase: NCF86_11850.
- Coproporphyrin III => Fe-coproporphyrin III. Fe-coproporphyrin III + 2 H+ <=> Coproporphyrin III + Fe2+ (R11329, EC 4.99.1.9). Catalysed by protoporphyrin/coproporphyrin ferrochelatase: hemH.
- D-Fructose 6-phosphate => D-Mannose 6-phosphate. D-Mannose 6-phosphate <=> D-Fructose 6-phosphate (R00772, EC 5.3.1.8). Catalysed by mannose-6-phosphate isomerase: NCF86_00725.
- Glycine => 5-Aminolevulinate. Succinyl-CoA + Glycine <=> 5-Aminolevulinate + CoA + CO2 (R00830, EC 2.3.1.37). Catalysed by 5-aminolevulinate synthase: hemA (NCF86_06030).
- D-Glucose 1-phosphate => UDP-glucose. UTP + D-Glucose 1-phosphate <=> Diphosphate + UDP-glucose (R00289, EC 2.7.7.9). Catalysed by UTP--glucose-1-phosphate uridylyltransferase: NCF86_13400.
- UDP-glucose => UDP-glucuronate. UDP-glucose + H2O + 2 NAD+ <=> UDP-glucuronate + 2 NADH + 2 H+ (R00286, EC 1.1.1.22). Catalysed by UDPglucose 6-dehydrogenase: NCF86_01765.
- 8-Amino-7-(carboxyamino)nonanoate => Dethiobiotin. 8-Amino-7-(carboxyamino)nonanoate + ATP <=> Dethiobiotin + ADP + Orthophosphate (R12934, EC 6.3.3.3). Catalysed by dethiobiotin synthetase: bioD.
- Chorismate => 4-Amino-4-deoxychorismate. Chorismate + L-Glutamine <=> 4-Amino-4-deoxychorismate + L-Glutamate (R01716, EC 2.6.1.85). Catalysed by para-aminobenzoate synthetase / 4-amino-4-deoxychorismate lyase: pabB (NCF86_13780).
- 4-Amino-4-deoxychorismate => 4-Aminobenzoate. 4-Amino-4-deoxychorismate <=> 4-Aminobenzoate + Pyruvate (R05553, EC 4.1.3.38). Catalysed by para-aminobenzoate synthetase / 4-amino-4-deoxychorismate lyase: pabB.
- Heme => Heme O. Heme + H2O + trans,trans-Farnesyl diphosphate <=> Heme O + Diphosphate (R07411, EC 2.5.1.141). Catalysed by heme o synthase: NCF86_08450.
- Heme O => Heme A. Heme O + H2O + 2 Acceptor <=> Heme A + 2 Reduced acceptor (R07412, EC 1.17.99.9). Catalysed by heme a synthase: NCF86_13545.
- GTP => 7,8-Dihydroneopterin 3'-triphosphate. GTP + H2O <=> 7,8-Dihydroneopterin 3'-triphosphate + Formate (R00424, EC 3.5.4.16). Catalysed by GTP cyclohydrolase IA: folE.
- 4-Methyl-5-(2-phosphooxyethyl)thiazole + 4-Amino-5-hydroxymethyl-2-methylpyrimidine diphosphate => Thiamin monophosphate. 4-Amino-5-hydroxymethyl-2-methylpyrimidine diphosphate + 4-Methyl-5-(2-phosphooxyethyl)thiazole <=> Diphosphate + Thiamin monophosphate (R03223, EC 2.5.1.3). Catalysed by thiamine-phosphate pyrophosphorylase: thiE.
- NAD+ => NADP+. ATP + NAD+ <=> ADP + NADP+ (R00104, EC 2.7.1.23). Catalysed by NAD+ kinase: NCF86_03970.
- Dihydrofolate <=> Folate. Dihydrofolate + NAD+ <=> Folate + NADH + H+ (R02235, EC 1.5.1.3). Catalysed by dihydrofolate reductase: NCF86_12405.
- Folate => Tetrahydrofolate. Tetrahydrofolate + 2 NAD+ <=> Folate + 2 NADH + 2 H+ (R00937, EC 1.5.1.3). Catalysed by dihydrofolate reductase: NCF86_12405.
- Tetrahydrofolate <=> THF-L-glutamate. ATP + Tetrahydrofolate + L-Glutamate <=> ADP + Orthophosphate + THF-L-glutamate (R00942, EC 6.3.2.17). Catalysed by dihydrofolate synthase / folylpolyglutamate synthase: NCF86_07585.
- Folate => Tetrahydrofolate. Tetrahydrofolate + 2 NADP+ <=> Folate + 2 NADPH + 2 H+ (R00940, EC 1.5.1.3). Catalysed by dihydrofolate reductase: NCF86_12405.
- Dihydrofolate <=> Folate. Dihydrofolate + NADP+ <=> Folate + NADPH + H+ (R02236, EC 1.5.1.3). Catalysed by dihydrofolate reductase: NCF86_12405.
- UDP-glucuronate <=> UDP-D-galacturonate (R01385, EC 5.1.3.6). Catalysed by UDP-glucuronate 4-epimerase: NCF86_12655.
- 4-Amino-5-hydroxymethyl-2-methylpyrimidine => 4-Amino-2-methyl-5-(phosphooxymethyl)pyrimidine. ATP + 4-Amino-5-hydroxymethyl-2-methylpyrimidine <=> ADP + 4-Amino-2-methyl-5-(phosphooxymethyl)pyrimidine (R03471, EC 2.7.1.49). Catalysed by hydroxymethylpyrimidine/phosphomethylpyrimidine kinase: thiD.
- Enzyme N6-(dihydrolipoyl)lysine <=> Enzyme N6-(lipoyl)lysine. Enzyme N6-(dihydrolipoyl)lysine + NAD+ <=> Enzyme N6-(lipoyl)lysine + NADH + H+ (R07618, EC 1.8.1.4). Catalysed by dihydrolipoyl dehydrogenase: lpdA (NCF86_05585), lpdA (NCF86_07325).
- L-Methionine => S-Adenosyl-L-methionine. Orthophosphate + Diphosphate + S-Adenosyl-L-methionine <=> ATP + L-Methionine + H2O (R00177, EC 2.5.1.6). Catalysed by S-adenosylmethionine synthetase: metK (NCF86_11025), metK (NCF86_16505).
- Cob(I)alamin => Cobamide coenzyme. ATP + Cob(I)alamin <=> Triphosphate + Cobamide coenzyme (R01492, EC 2.5.1.17). Catalysed by cob(I)alamin adenosyltransferase: NCF86_11850.
- 3-(4-Hydroxyphenyl)pyruvate => Homogentisate. 3-(4-Hydroxyphenyl)pyruvate + Oxygen <=> Homogentisate + CO2 (R02521, EC 1.13.11.27). Catalysed by 4-hydroxyphenylpyruvate dioxygenase: hppD (NCF86_05845).
- L-Cysteine => [Enzyme]-S-sulfanylcysteine. [Enzyme]-cysteine + L-Cysteine <=> [Enzyme]-S-sulfanylcysteine + L-Alanine (R07460, EC 2.8.1.7). Catalysed by cysteine desulfurase: NCF86_03095, NCF86_03100.
- 7,8-Dihydrobiopterin => Tetrahydrobiopterin. Tetrahydrobiopterin + NADP+ <=> 7,8-Dihydrobiopterin + NADPH + H+ (R11765, EC 1.5.1.3). Catalysed by dihydrofolate reductase: NCF86_12405.
- THF-polyglutamate <=> THF-polyglutamate. ATP + THF-polyglutamate(n) + L-Glutamate <=> ADP + Orthophosphate + THF-polyglutamate(n+1) (R04241, EC 6.3.2.17). Catalysed by dihydrofolate synthase / folylpolyglutamate synthase: NCF86_07585.

This pathway is Biosynthesis of cofactors - Pelagerythrobacter marinus.
KEGG pathway pmas01240

Modules complete in this genome
- Adenine ribonucleotide biosynthesis, IMP => ADP,ATP (M00049)
- Pyrimidine ribonucleotide biosynthesis, UMP => UDP/UTP,CDP/CTP (M00052)
- NAD biosynthesis, aspartate => quinolinate => NAD (M00115)
- Glutathione biosynthesis, glutamate => glutathione (M00118)
- Coenzyme A biosynthesis, pantothenate => CoA (M00120)
- Biotin biosynthesis, pimeloyl-ACP/CoA => biotin (M00123)
- Lipoic acid biosynthesis, plants and bacteria, octanoyl-ACP => dihydrolipoyl-E2/H (M00881)
- Molybdenum cofactor biosynthesis, GTP => molybdenum cofactor (M00880)
